Redox Metabolism in an organism or community that the file does not name
Subsystem of NP_bin_45_pep (JianfengLiu1/Biohydrogen_GEMs_iMeta), a genome-scale metabolic model of an organism or community that the file does not name. It holds 4 reactions and 9 genes.
The model file names no subsystems; reactions are grouped by the subsystem or pathway that their identifiers have in BiGG, VMH, KEGG or MetaCyc, so a group may be only a fragment of its pathway.

1. Aldehyde dehydrogenase  formaldehyde  NAD (ALDD1), EC 1.2.1.46
   Formaldehyde + H2O + NAD+ => Formate + 2 H+ + NADH  (cytosol)
   Genes: NP_bin_45_GM000072 or NP_bin_45_GM000341 or NP_bin_45_GM000365 or NP_bin_45_GM000707
   Rhea 16425, 16426; KEGG R00604; MetaNetX MNXR95732

2. CYTBD2
   2 H+ [cytosol] + Menaquinol 8 [cytosol] + 0.5 O2 [cytosol] => H2O [cytosol] + 2 H+ [extracellular space] + Menaquinone 8 [cytosol]
   Genes: NP_bin_45_GM001191 and NP_bin_45_GM001192 and NP_bin_45_GM001193 and NP_bin_45_GM001194
   MetaNetX MNXR97032

3. CMCBTFL
   Carboxymycobactin T (R=8 carbon, final carbon is carboxyl group) [cytosol] + Iron (Fe3+) [extracellular space] => Iron(III) chelated carboxymycobactin T (R=8 carbon, final carbon is carboxyl group) [cytosol]
   Genes: NP_bin_45_GM001876
   MetaNetX MNXR96798

4. CMCBTFU
   Iron(III) chelated carboxymycobactin T (R=8 carbon, final carbon is carboxyl group) => Carboxymycobactin T (R=8 carbon, final carbon is carboxyl group) + Iron (Fe3+) + H+  (cytosol)
   Genes: NP_bin_45_GM001876
   MetaNetX MNXR96799

Genes: NP_bin_45_GM000072, NP_bin_45_GM000341, NP_bin_45_GM000365, NP_bin_45_GM000707, NP_bin_45_GM001876, NP_bin_45_GM001191, NP_bin_45_GM001192, NP_bin_45_GM001193, NP_bin_45_GM001194